KBase model GCF_002214645.1: Valine, leucine and isoleucine degradation
Organism: Diaphorobacter nitroreducens
15 reactions and 42 genes.
The model file names no subsystems; reactions are grouped by the subsystem or pathway that their identifiers have in BiGG, VMH, KEGG or MetaCyc, so a group may be only a fragment of its pathway.

1. Propanoyl-CoA:carbon-dioxide ligase (ADP-forming) (rxn01355_c0), EC 6.4.1.3
   ATP + Propionyl-CoA + H2CO3 => ADP + Phosphate + H+ + D-methylmalonyl-CoA  (cytosol)
   Genes: BA022_RS05005 or BA022_RS05015

2. Methylmalonyl-CoA epimerase (rxn01996_c0), EC 5.1.99.1
   L-methylmalonyl-CoA <=> D-methylmalonyl-CoA  (cytosol)
   Genes: BA022_RS05000

3. (2S,3S)-3-hydroxy-2-methylbutanoyl-CoA:NAD+ oxidoreductase (rxn02933_c0), EC 1.1.1.178, 1.1.1.35
   NAD + 2-methyl-3-hydroxy-butyryl-CoA <=> NADH + H+ + 2-Methylacetoacetyl-CoA  (cytosol)
   Genes: BA022_RS17675 and BA022_RS12330 and BA022_RS03930 and BA022_RS03190 and BA022_RS02740 and BA022_RS04015 and BA022_RS03620

4. acetyl-CoA:propanoyl-CoA 2-C-acetyltransferase (rxn00676_c0), EC 2.3.1.16, 2.3.1.9
   Acetyl-CoA + Propionyl-CoA <=> CoA + 2-Methylacetoacetyl-CoA  (cytosol)
   Genes: BA022_RS12325 and bktB and BA022_RS03195 and BA022_RS06495 and BA022_RS03895 and BA022_RS14655 and BA022_RS17490 and BA022_RS05845 and BA022_RS17680 and BA022_RS15070

5. (S)-3-Hydroxy-3-methylglutaryl-CoA hydro-lyase (trans-3-methylglutaconyl-CoA-forming) (rxn01504_c0), EC 4.2.1.18
   HMG-CoA <=> H2O + 3-Methylglutaconyl-CoA  (cytosol)
   Genes: BA022_RS17565

6. 3-Methylcrotonoyl-CoA:carbon-dioxide ligase (ADP-forming) (rxn02889_c0), EC 6.4.1.4
   ATP + H2CO3 + Dimethylacryloyl-CoA <=> ADP + Phosphate + H+ + 3-Methylglutaconyl-CoA  (cytosol)
   Genes: BA022_RS17575 or (BA022_RS17555 and BA022_RS15610)

7. L-Isoleucine:2-oxoglutarate aminotransferase (rxn01575_c0), EC 2.6.1.42
   2-Oxoglutarate + L-Isoleucine <=> L-Glutamate + 3MOP  (cytosol)
   Genes: BA022_RS14260

8. L-Valine:2-oxoglutarate aminotransferase (rxn00903_c0), EC 2.6.1.42, 2.6.1.6
   2-Oxoglutarate + L-Valine <=> L-Glutamate + 3-Methyl-2-oxobutanoate  (cytosol)
   Genes: BA022_RS14260

9. L-Leucine:2-oxoglutarate aminotransferase (rxn00806_c0), EC 2.6.1.42, 2.6.1.6, 2.6.1.67
   2-Oxoglutarate + L-Leucine <=> L-Glutamate + 4MOP  (cytosol)
   Genes: BA022_RS14260

10. (S)-3-Hydroxyisobutyryl-CoA hydro-lyase (rxn02949_c0), EC 4.2.1.17
   H2O + Methacrylyl-CoA <=> (S)-3-Hydroxyisobutyryl-CoA  (cytosol)
   Genes: BA022_RS05765 and BA022_RS14565 and BA022_RS17675 and BA022_RS07715 and BA022_RS12330 and BA022_RS14630 and BA022_RS12305 and BA022_RS14645 and BA022_RS14850 and BA022_RS18120 and BA022_RS02230 and BA022_RS17695 and BA022_RS03615 and BA022_RS03190

11. (2S,3S)-3-Hydroxy-2-methylbutanoyl-CoA hydro-liase (rxn02934_c0), EC 4.2.1.17
   2-methyl-3-hydroxy-butyryl-CoA <=> H2O + Tiglyl-CoA  (cytosol)
   Genes: BA022_RS05765 and BA022_RS14565 and BA022_RS07715 and BA022_RS17675 and BA022_RS12330 and BA022_RS14630 and BA022_RS12305 and BA022_RS14645 and BA022_RS14850 and BA022_RS18120 and BA022_RS02230 and BA022_RS03190 and BA022_RS03615 and BA022_RS17695

12. Branched-chain acyl-CoA dehydrogenase (rxn02270_c0), EC 1.3.99.12
   FADH2 + Tiglyl-CoA => FAD + H+ + 2-Methylbutyryl-CoA  (cytosol)
   Genes: BA022_RS05210 or BA022_RS14585

13. 3-Methylbutanoyl-CoA:(acceptor) 2,3-oxidoreductase (rxn02866_c0), EC 1.3.8.4, 1.3.99.10, 1.3.99.3
   FADH2 + Dimethylacryloyl-CoA => FAD + H+ + Isovaleryl-CoA  (cytosol)
   Genes: BA022_RS17475 and BA022_RS03600

14. L-Alanine:3-oxopropanoate aminotransferase (rxn02925_c0), EC 2.6.1.18
   L-Alanine + 3-Oxo-2-methylpropanoate <=> Pyruvate + L-3-Amino-isobutyrate  (cytosol)
   Genes: aptA

15. (R)-Methylmalonyl-CoA CoA-carbonylmutase (rxn00602_c0), EC 5.4.99.2
   L-methylmalonyl-CoA <=> Succinyl-CoA  (cytosol)
   Genes: scpA